One subsystem of Lactobacillus acidophilus ATCC 4356 (Tjmoutinho/Lactobacillus), a genome-scale metabolic model of Lactobacillus acidophilus: 16 reactions and 17 genes.
The model file names no subsystems; reactions are grouped by the subsystem or pathway that their identifiers have in BiGG, VMH, KEGG or MetaCyc, so a group may be only a fragment of its pathway.

reaction | equation | compartment | EC | gene rule | PMID
beta-D-Glucose:NAD+ 1-oxoreductase | NAD + beta-D-Glucose <=> NADH + H+ + Gluconolactone | cytosol | 1.1.1.118, 1.1.1.47 | 1579_._22_._peg_._1083 or 1579_._22_._peg_._1083 | -
beta-D-Glucose:NADP+ 1-oxoreductase | NADP + beta-D-Glucose <=> NADPH + H+ + Gluconolactone | cytosol | 1.1.1.119, 1.1.1.47 | 1579_._22_._peg_._1083 or 1579_._22_._peg_._1083 | -
ATP:D-ribose 5-phosphotransferase | ATP + D-Ribose <=> ADP + H+ + ribose-5-phosphate | cytosol | 2.7.1.15 | 1579_._22_._peg_._1456 or 1579_._22_._peg_._582 | -
ATP:D-ribose-5-phosphate diphosphotransferase | ATP + ribose-5-phosphate <=> AMP + H+ + PRPP | cytosol | 2.7.6.1 | 1579_._22_._peg_._151 or 1579_._22_._peg_._239 | -
Sedoheptulose-7-phosphate:D-glyceraldehyde-3-phosphate glycolaldehyde transferase | Glyceraldehyde3-phosphate + Sedoheptulose7-phosphate <=> ribose-5-phosphate + D-Xylulose5-phosphate | cytosol | 2.2.1.1 | 1579_._22_._peg_._1460 or 1579_._22_._peg_._1459 | -
D-Ribose 1,5-phosphomutase | Ribose 1-phosphate <=> ribose-5-phosphate | cytosol | 5.4.2.2, 5.4.2.7 | 1579_._22_._peg_._1825 | -
D-Ribulose-5-phosphate 3-epimerase | D-Ribulose5-phosphate <=> D-Xylulose5-phosphate | cytosol | 5.1.3.1 | 1579_._22_._peg_._1289 | -
D-Xylulose 5-phosphate D-glyceraldehyde-3-phosphate-lyase (adding phosphate; acetyl-phosphate-forming) | Phosphate + D-Xylulose5-phosphate => H2O + Glyceraldehyde3-phosphate + Acetylphosphate | cytosol | 4.1.2.22, 4.1.2.9 | 1579_._22_._peg_._596 | -
2-deoxy-D-ribose-5-phosphate acetaldehyde-lyase (D-glyceraldehyde-3-phosphate-forming) | deoxyribose-5-phosphate <=> Acetaldehyde + Glyceraldehyde3-phosphate | cytosol | 4.1.2.4 | 1579_._22_._peg_._396 | -
ATP:2-dehydro-3-deoxy-D-gluconate 6-phosphotransferase | ATP + 2-keto-3-deoxygluconate <=> ADP + H+ + 2-Keto-3-deoxy-6-phosphogluconate | cytosol | 2.7.1.178, 2.7.1.45 | 1579_._22_._peg_._1835 | -
ATP:(R)-glycerate 2-phosphotransferase | ATP + Glycerate <=> ADP + H+ + 2-Phospho-D-glycerate | cytosol | 2.7.1.-, 2.7.1.165, 2.7.1.31 | 1579_._22_._peg_._993 | -
Deoxyribokinase | ADP + H+ + deoxyribose-5-phosphate <=> ATP + Thyminose | cytosol | 2.7.1.15 | 1579_._22_._peg_._1456 or 1579_._22_._peg_._582 | -
ATP:D-Gluconate 6-phosphotransferase | ATP + GLCN <=> ADP + H+ + 6-Phospho-D-gluconate | cytosol | 2.7.1.12 | 1579_._22_._peg_._360 or 1579_._22_._peg_._360 | -
6-Phospho-D-gluconate:NADP+ 2-oxidoreductase (decarboxylating) | NADP + 6-Phospho-D-gluconate => NADPH + CO2 + D-Ribulose5-phosphate | cytosol | 1.1.1.351, 1.1.1.44 | 1579_._22_._peg_._19 | -
beta-D-Glucose-6-phosphate:NADP+ 1-oxoreductase | NADP + beta-D-Glucose 6-phosphate <=> NADPH + H+ + 6-phospho-D-glucono-1-5-lactone | cytosol | 1.1.1.49 | 1579_._22_._peg_._418 | -
6-Phospho-D-glucono-1,5-lactone lactonohydrolase | H2O + 6-phospho-D-glucono-1-5-lactone => H+ + 6-Phospho-D-gluconate | cytosol | 3.1.1.31 | 1579_._22_._peg_._651 | -

Genes: 1579_._22_._peg_._1083, 1579_._22_._peg_._1456, 1579_._22_._peg_._582, 1579_._22_._peg_._1835, 1579_._22_._peg_._1289, 1579_._22_._peg_._993, 1579_._22_._peg_._651, 1579_._22_._peg_._396, 1579_._22_._peg_._151, 1579_._22_._peg_._239, 1579_._22_._peg_._19, 1579_._22_._peg_._596, 1579_._22_._peg_._1460, 1579_._22_._peg_._1459, 1579_._22_._peg_._360, 1579_._22_._peg_._418, 1579_._22_._peg_._1825

Subsystem: Pentose phosphate pathway